Path2Models BMID000000141822: Valine, leucine and isoleucine degradation
Organism: Delftia acidovorans (strain DSM 14801 / SPH-1)
29 reactions and 56 genes.
The model assigns no subsystems; reactions are grouped by the KEGG pathway of their KEGG reaction, so a group may be only a fragment of its pathway. Arrows are two-way because the pipeline did not curate directions.

1. succinyl-CoA:acetoacetate CoA-transferase (MNXR3946_i), EC 2.8.3.5
   acetoacetate + succinyl-CoA(5-) <-> acetoacetyl-CoA(4-) + succinate(2-)  (intracellular)
   Genes: DACI_RS21510 or DACI_RS21515

2. Acetyl-CoA:acetyl-CoA C-acetyltransferase (MNXR341_i), EC 2.3.1.16, 2.3.1.9
   CoA + acetoacetyl-CoA(4-) <-> 2 acetyl-CoA(4-)  (intracellular)
   Genes: DACI_RS00125 or DACI_RS00965 or DACI_RS03545 or DACI_RS07045 or DACI_RS16690 or DACI_RS18155 or DACI_RS23155 or DACI_RS24325 or DACI_RS30245

3. (S)-3-hydroxy-3-methylglutaryl-CoA acetoacetate-lyase (acetyl-CoA-forming) (MNXR2984_i), EC 4.1.3.4
   acetoacetate + acetyl-CoA(4-) <-> (3S)-3-hydroxy-3-methylglutaryl-CoA(5-)  (intracellular)
   Genes: DACI_RS14415 or DACI_RS14905 or DACI_RS15745 or DACI_RS30125

4. (S)-3-Hydroxy-3-methylglutaryl-CoA hydro-lyase (trans-3-methylglutaconyl-CoA-forming) (MNXR31881_i), EC 4.2.1.18
   H2O + 3-methylglutaconyl-CoA <-> (3S)-3-hydroxy-3-methylglutaryl-CoA(5-)  (intracellular)
   Genes: DACI_RS30165

5. acetyl-CoA:propanoyl-CoA 2-C-acetyltransferase (MNXR342_i), EC 2.3.1.16, 2.3.1.9
   CoA + 2-methylacetoacetyl-CoA(4-) <-> acetyl-CoA(4-) + propionyl-CoA(4-)  (intracellular)
   Genes: DACI_RS06775

6. Propanoyl-CoA:carbon-dioxide ligase (ADP-forming) (MNXR4384_i), EC 6.4.1.3
   H(+) + (S)-methylmalonyl-CoA(5-) + ADP + phosphate <-> ATP + bicarbonate + propionyl-CoA(4-)  (intracellular)
   Genes: DACI_RS18870 or accC

7. 3-Methylcrotonoyl-CoA:carbon-dioxide ligase (ADP-forming) (MNXR35990_i), EC 6.4.1.4
   H(+) + ADP + phosphate + 3-methylglutaconyl-CoA <-> ATP + 3-methylbut-2-enoyl-CoA + bicarbonate  (intracellular)
   Genes: DACI_RS30155 or DACI_RS30170

8. 3-Hydroxyisopentyl-CoA hydro-lyase (MNXR5605_i), EC 4.2.1.17
   H2O + 3-methylbut-2-enoyl-CoA <-> 3-hydroxyisovaleryl-CoA  (intracellular)
   Genes: DACI_RS07675

9. 3-methylbutanoyl-CoA:(acceptor) 2,3-oxidoreductase (MNXR54968_i), EC 1.3.8.4, 1.3.8.7, 1.3.99.10, 1.3.99.3
   H(+) + isovaleryl-CoA + FAD <-> H(+) + FADH2 + 3-methylbut-2-enoyl-CoA  (intracellular)
   Genes: DACI_RS30260 or DACI_RS00445 or DACI_RS00995 or DACI_RS16540 or DACI_RS18495 or DACI_RS22515

10. (S)-Methylmalonate semialdehyde:NAD+ oxidoreductase (CoA-propanoylating) (MNXR3609_i), EC 1.2.1.27
   CoA + NAD(+) + (S)-methylmalonate semialdehyde <-> NADH(2-) + CO(2) + propionyl-CoA(4-)  (intracellular)
   Genes: DACI_RS04980 or DACI_RS18580

11. R07603 (MNXR60447_i), EC 1.2.4.4
   2 H(+) + (S)-3-methyl-2-oxovalerate + Thiamine diphosphate <-> CO(2) + 2-Methyl-1-hydroxybutyl-TPP  (intracellular)
   Genes: lpdA or lpdA or DACI_RS20155

12. R07604 (MNXR60448_i), EC 1.2.4.4
   H(+) + [Dihydrolipoyllysine-residue (2-methylpropanoyl)transferase] S-(2-methylbutanoyl)dihydrolipoyllysine + Thiamine diphosphate <-> 2-Methyl-1-hydroxybutyl-TPP + Enzyme N6-(lipoyl)lysine  (intracellular)
   Genes: lpdA or lpdA or DACI_RS20155

13. enzyme N6-(dihydrolipoyl)lysine:NAD+ oxidoreductase (MNXR60456_i), EC 1.8.1.4
   H(+) + NADH(2-) + Enzyme N6-(lipoyl)lysine <-> dihydrolipoylprotein + NAD(+)  (intracellular)
   Genes: lpdA or lpdA or DACI_RS20155 or DACI_RS17615 or odhB or mdeB or aceF or aceE

14. (S)-2-methylbutanoyl-CoA:enzyme N6-(dihydrolipoyl)lysine S-(2-methylbutanoyl)transferase (MNXR59455_i), EC 2.3.1.168
   dihydrolipoylprotein + 2-methylbutanoyl-CoA <-> CoA + [Dihydrolipoyllysine-residue (2-methylpropanoyl)transferase] S-(2-methylbutanoyl)dihydrolipoyllysine  (intracellular)
   Genes: lpdA or lpdA or DACI_RS20155

15. (S)-Methylmalonate semialdehyde:NAD+ oxidoreductase (MNXR15472_i), EC 1.2.1.3
   H2O + NAD(+) + (S)-methylmalonate semialdehyde <-> 2 H(+) + NADH(2-) + methylmalonate(2-)  (intracellular)
   Genes: DACI_RS01235 or DACI_RS01670 or DACI_RS24665 or exaC

16. 3-Hydroxy-2-methylpropanoate:NAD+ oxidoreductase (MNXR2960_i), EC 1.1.1.31, 1.1.1.35
   3-hydroxy-2-isobutyrate + NAD(+) <-> H(+) + NADH(2-) + (S)-methylmalonate semialdehyde  (intracellular)
   Genes: DACI_RS05405 or DACI_RS12840 or ltnD or mmsB or MetaCyc_GHK3_1084_MONOMER or MetaCyc_GHK3_2600_MONOMER or MetaCyc_GHK3_2851_MONOMER or MetaCyc_GHK3_3737_MONOMER

17. L-Alanine:3-oxopropanoate aminotransferase (MNXR6030_i), EC 2.6.1.18
   L-alanine zwitterion + (S)-methylmalonate semialdehyde <-> (S)-3-aminoisobutyric acid zwitterion + pyruvate  (intracellular)
   Genes: aptA

18. L-3-amino-isobutanoate:2-oxoglutarate aminotransferase (MNXR30457_i), EC 2.6.1.22
   2-oxoglutarate + (S)-3-aminoisobutyric acid zwitterion <-> L-glutamate + (S)-methylmalonate semialdehyde  (intracellular)
   Genes: MetaCyc_GHK3_5124_MONOMER

19. L-Valine:2-oxoglutarate aminotransferase (MNXR32586_i), EC 2.6.1.42, 2.6.1.6
   3-methyl-2-oxobutanoate + L-glutamate <-> L-valine zwitterion + 2-oxoglutarate  (intracellular)
   Genes: DACI_RS01585 or DACI_RS26380 or MetaCyc_GHK3_317_MONOMER

20. L-Isoleucine:2-oxoglutarate aminotransferase (MNXR31743_i), EC 2.6.1.42, 2.6.1.67
   2-oxoglutarate + L-isoleucine zwitterion <-> (S)-3-methyl-2-oxovalerate + L-glutamate  (intracellular)
   Genes: DACI_RS01585 or MetaCyc_GHK3_317_MONOMER

21. L-Isoleucine:oxygen oxidoreductase (deaminating) (MNXR5949_i), EC 1.4.3.2
   H2O + L-isoleucine zwitterion + dioxygen <-> NH4(+) + hydrogen peroxide + (S)-3-methyl-2-oxovalerate  (intracellular)
   Genes: DACI_RS01585

22. L-leucine:NAD+ oxidoreductase (deaminating) (MNXR5732_i), EC 1.4.1.9
   H(+) + NADH(2-) + NH4(+) + 4-methyl-2-oxopentanoate <-> L-leucine zwitterion + H2O + NAD(+)  (intracellular)
   Genes: DACI_RS01585

23. L-Leucine:2-oxoglutarate aminotransferase (MNXR31792_i), EC 2.6.1.42, 2.6.1.6, 2.6.1.67
   4-methyl-2-oxopentanoate + L-glutamate <-> L-leucine zwitterion + 2-oxoglutarate  (intracellular)
   Genes: DACI_RS01585 or MetaCyc_GHK3_317_MONOMER

24. L-Valine:NAD+ oxidoreductase(deaminating) (MNXR14818_i), EC 1.4.1.23, 1.4.1.9
   H(+) + NADH(2-) + NH4(+) + 3-methyl-2-oxobutanoate <-> L-valine zwitterion + H2O + NAD(+)  (intracellular)
   Genes: DACI_RS01585 or DACI_RS26380

25. (2S,3S)-3-Hydroxy-2-methylbutanoyl-CoA hydro-liase (MNXR1873_i), EC 4.2.1.17
   H2O + 2-methylbut-2-enoyl-CoA <-> (2S,3S)-3-hydroxy-2-methylbutanoyl-CoA(4-)  (intracellular)
   Genes: DACI_RS07675

26. (R)-Methylmalonyl-CoA CoA-carbonylmutase (MNXR3604_i), EC 5.4.99.2
   succinyl-CoA(5-) <-> (R)-methylmalonyl-CoA(5-)  (intracellular)
   Genes: scpA

27. (S)-3-Hydroxyisobutyryl-CoA hydro-lyase (MNXR32870_i), EC 4.2.1.17
   H2O + methacrylyl-CoA <-> (S)-3-hydroxyisobutyryl-CoA  (intracellular)
   Genes: DACI_RS07675

28. 2-methylpropanoyl-CoA:(acceptor) 2,3-oxidoreductase (MNXR59384_i), EC 1.3.8.1, 1.3.8.7, 1.3.99.-, 1.3.99.12
   AH2 + methacrylyl-CoA <-> isobutyryl-CoA + an oxidized electron acceptor  (intracellular)
   Genes: DACI_RS00445 or DACI_RS00995 or DACI_RS16540 or DACI_RS18495 or DACI_RS22515 or DACI_RS16695

29. (S)-2-methylbutanoyl-CoA:acceptor 2,3-oxidoreductase (MNXR57763_i), EC 1.3.8.1, 1.3.8.7, 1.3.99.12, 1.3.99.2, 1.3.99.3
   AH2 + 2-methylbut-2-enoyl-CoA <-> 2-methylbutanoyl-CoA + an oxidized electron acceptor  (intracellular)
   Genes: DACI_RS00445 or DACI_RS00995 or DACI_RS16540 or DACI_RS18495 or DACI_RS22515 or DACI_RS16695